One subsystem of output_orthofinder_from_HS (PaulineGHG/aucomana), a genome-scale metabolic model of an organism or community that the file does not name: 6 reactions and 8 genes.

reaction | equation | compartment | EC | gene rule | PMID
aspartate-semialdehyde dehydrogenase | NADP+ + L-aspartate 4-semialdehyde + phosphate ⇌ L-aspartyl-4-phosphate + NADPH + H+ | cytosol | - | SF3456 | -
aspartokinase/homoserine dehydrogenase I | L-aspartate + ATP → L-aspartyl-4-phosphate + ADP | cytosol | - | (SF4018) or (SF4181) or (SF0002) | -
diaminopimelate epimerase | L,L-diaminopimelate ⇌ meso-diaminopimelate | cytosol | - | SF3887 | -
diaminopimelate decarboxylase | meso-diaminopimelate + H+ → L-lysine + CO2 | cytosol | - | SF2848 | -
dihydrodipicolinate synthase | pyruvate + L-aspartate 4-semialdehyde → (2S,4S)-4-hydroxy-2,3,4,5-tetrahydrodipicolinate + H2O + H+ | cytosol | - | SF2521 | -
dihydrodipicolinate reductase | (2S,4S)-4-hydroxy-2,3,4,5-tetrahydrodipicolinate + NAD(P)H + H+ → (S)-2,3,4,5-tetrahydrodipicolinate + NAD(P)+ + H2O | cytosol | - | SF0028 | -

Subsystem: L-lysine biosynthesis VI